KBase model GCF_000196135.1: Reactions with no subsystem (part 2 of 2)
Organism: Wolinella succinogenes DSM 1740
204 reactions and 141 genes.

97. 4-methyl-trans-hex-2-enoyl-ACP:NAD+ oxidoreductase (A-specific) (rxn05433_c0), EC 1.3.1.0
   NADH + H+ + 4-methyl-trans-hex-2-enoyl-ACP → NAD + 4-methyl-hexanoyl-ACP  (cytosol)
   Genes: WS_RS02085

98. 4-methyl-hexanoyl-ACP:malonyl-[acyl-carrier-protein] C-acyltransferase (decarboxylating) (rxn05363_c0), EC 2.3.1.0
   Malonyl-acyl-carrierprotein- + 4-methyl-hexanoyl-ACP → CO2 + ACP + 6-methyl-3-oxo-octanoyl-ACP  (cytosol)
   Genes: WS_RS03070 and WS_RS09345

99. 6-methyl-3-oxo-octanoyl-ACP:NADP+ oxidoreductase (rxn05364_c0), EC 1.1.1.0
   NADPH + H+ + 6-methyl-3-oxo-octanoyl-ACP ⇌ NADP + 6-methyl-3-hydroxy-octanoyl-ACP  (cytosol)
   Genes: WS_RS03080 and WS_RS10465

100. 6-methyl-3-hydroxy-octanoyl-ACP hydro-lyase (rxn05365_c0), EC 4.2.1.0
   6-methyl-3-hydroxy-octanoyl-ACP → H2O + 6-methyl-trans-oct-2-enoyl-ACP  (cytosol)

101. 6-methyl-trans-oct-2-enoyl-ACP:NAD+ oxidoreductase (A-specific) (rxn05434_c0), EC 1.3.1.0
   NADH + H+ + 6-methyl-trans-oct-2-enoyl-ACP → NAD + 6-methyl-octanoyl-ACP  (cytosol)
   Genes: WS_RS02085

102. 6-methyl-octanoyl-ACP:malonyl-[acyl-carrier-protein] C-acyltransferase (decarboxylating) (rxn05367_c0), EC 2.3.1.0
   Malonyl-acyl-carrierprotein- + 6-methyl-octanoyl-ACP → CO2 + ACP + 8-methyl-3-oxo-decanoyl-ACP  (cytosol)
   Genes: WS_RS03070 and WS_RS09345

103. 8-methyl-3-oxo-decanoyl-ACP:NADP+ oxidoreductase (rxn05368_c0), EC 1.1.1.0
   NADPH + H+ + 8-methyl-3-oxo-decanoyl-ACP ⇌ NADP + 8-methyl-3-hydroxy-decanoyl-ACP  (cytosol)
   Genes: WS_RS03080 and WS_RS10465

104. 8-methyl-3-hydroxy-decanoyl-ACP hydro-lyase (rxn05369_c0), EC 4.2.1.0
   8-methyl-3-hydroxy-decanoyl-ACP → H2O + 8-methyl-trans-dec-2-enoyl-ACP  (cytosol)

105. 8-methyl-trans-dec-2-enoyl-ACP:NAD+ oxidoreductase (A-specific) (rxn05435_c0), EC 1.3.1.0
   NADH + H+ + 8-methyl-trans-dec-2-enoyl-ACP → NAD + 8-methyl-decanoyl-ACP  (cytosol)
   Genes: WS_RS02085

106. 8-methyl-decanoyl-ACP:malonyl-[acyl-carrier-protein] C-acyltransferase (decarboxylating) (rxn05371_c0), EC 2.3.1.0
   Malonyl-acyl-carrierprotein- + 8-methyl-decanoyl-ACP → CO2 + ACP + 10-methyl-3-oxo-dodecanoyl-ACP  (cytosol)
   Genes: WS_RS03070 and WS_RS09345

107. 10-methyl-3-oxo-dodecanoyl-ACP:NADP+ oxidoreductase (rxn05372_c0), EC 1.1.1.0
   NADPH + H+ + 10-methyl-3-oxo-dodecanoyl-ACP ⇌ NADP + 10-methyl-3-hydroxy-dodecanoyl-ACP  (cytosol)
   Genes: WS_RS03080 and WS_RS10465

108. 10-methyl-3-hydroxy-dodecanoyl-ACP hydro-lyase (rxn05373_c0), EC 4.2.1.0
   10-methyl-3-hydroxy-dodecanoyl-ACP → H2O + 10-methyl-trans-dodec-2-enoyl-ACP  (cytosol)

109. 10-methyl-trans-dodec-2-enoyl-ACP:NAD+ oxidoreductase (A-specific) (rxn05436_c0), EC 1.3.1.0
   NADH + H+ + 10-methyl-trans-dodec-2-enoyl-ACP → NAD + 10-methyl-dodecanoyl-ACP  (cytosol)
   Genes: WS_RS02085

110. 10-methyl-dodecanoyl-ACP:malonyl-[acyl-carrier-protein] C-acyltransferase (decarboxylating) (rxn05375_c0), EC 2.3.1.0
   Malonyl-acyl-carrierprotein- + 10-methyl-dodecanoyl-ACP → CO2 + ACP + 12-methyl-3-oxo-tetra-decanoyl-ACP  (cytosol)
   Genes: WS_RS03070 and WS_RS09345

111. 12-methyl-3-oxo-tetra-decanoyl-ACP:NADP+ oxidoreductase (rxn05376_c0), EC 1.1.1.0
   NADPH + H+ + 12-methyl-3-oxo-tetra-decanoyl-ACP ⇌ NADP + 12-methyl-3-hydroxy-tetra-decanoyl-ACP  (cytosol)
   Genes: WS_RS03080 and WS_RS10465

112. 12-methyl-3-hydroxy-tetra-decanoyl-ACP hydro-lyase (rxn05377_c0), EC 4.2.1.0
   12-methyl-3-hydroxy-tetra-decanoyl-ACP → H2O + 12-methyl-trans-tetra-dec-2-enoyl-ACP  (cytosol)

113. 12-methyl-trans-tetra-dec-2-enoyl-ACP:NAD+ oxidoreductase (A-specific) (rxn05437_c0), EC 1.3.1.0
   NADH + H+ + 12-methyl-trans-tetra-dec-2-enoyl-ACP → NAD + 12-methyl-tetra-decanoyl-ACP  (cytosol)
   Genes: WS_RS02085

114. 12-methyl-tetra-decanoyl-ACP:malonyl-[acyl-carrier-protein] C-acyltransferase (decarboxylating) (rxn05379_c0), EC 2.3.1.0
   Malonyl-acyl-carrierprotein- + 12-methyl-tetra-decanoyl-ACP → CO2 + ACP + 14-methyl-3-oxo-hexa-decanoyl-ACP  (cytosol)
   Genes: WS_RS03070 and WS_RS09345

115. 14-methyl-3-oxo-hexa-decanoyl-ACP:NADP+ oxidoreductase (rxn05380_c0), EC 1.1.1.0
   NADPH + H+ + 14-methyl-3-oxo-hexa-decanoyl-ACP ⇌ NADP + 14-methyl-3-hydroxy-hexa-decanoyl-ACP  (cytosol)
   Genes: WS_RS03080 and WS_RS10465

116. 14-methyl-3-hydroxy-hexa-decanoyl-ACP hydro-lyase (rxn05381_c0), EC 4.2.1.0
   14-methyl-3-hydroxy-hexa-decanoyl-ACP → H2O + 14-methyl-trans-hexa-dec-2-enoyl-ACP  (cytosol)

117. 14-methyl-trans-hexa-dec-2-enoyl-ACP:NAD+ oxidoreductase (A-specific) (rxn05438_c0), EC 1.3.1.0
   NADH + H+ + 14-methyl-trans-hexa-dec-2-enoyl-ACP → NAD + 14-methyl-hexa-decanoyl-ACP  (cytosol)
   Genes: WS_RS02085

118. anteisoheptadecanoyl-lipoteichoic acid synthesis (n=24), linked, N-acetylglucosamine substituted (rxn10311_c0), EC 2.7.8.-
   24 UDP-N-acetylglucosamine + Anteisoheptadecanoyllipoteichoic acid (n=24), linked, unsubstituted ⇌ 24 UDP + Anteisoheptadecanoyllipoteichoic acid (n=24), linked, N-acetyl-D-glucosamine  (cytosol)
   Genes: WS_RS08185

119. citrate hydroxymutase (rxn00973_c0), EC 4.2.1.3
   Citrate ⇌ Isocitrate  (cytosol)
   Genes: WS_RS05680
   KEGG R01324

120. DNA replication (rxn13783_c0)
   → DNA replication  (cytosol)
   Genes: WS_RS00010 and WS_RS00015 and WS_RS09885 and WS_RS00005 and WS_RS09230 and WS_RS07140 and WS_RS08790 and WS_RS01810 and WS_RS08935 and WS_RS09325 and WS_RS08420

121. aminopeptidase (rxn12637_c0), EC 3.4.13.18
   H2O + gly-asp-L ⇌ Glycine + L-Aspartate  (cytosol)
   Genes: WS_RS07990 or WS_RS06460 or WS_RS07745 or WS_RS07165

122. Gly-Phe aminopeptidase (rxn12846_c0), EC 3.4.11.2
   H2O + Gly-Phe ⇌ Glycine + L-Phenylalanine  (cytosol)
   Genes: WS_RS07990 or WS_RS06460 or WS_RS07745 or WS_RS07165

123. aminopeptidase (rxn12641_c0), EC 3.4.13.18
   H2O + L-alanylglycine ⇌ Glycine + L-Alanine  (cytosol)
   Genes: WS_RS07990 or WS_RS06460 or WS_RS07745 or WS_RS07165

124. Gly-Try aminopeptidase (rxn12847_c0), EC 3.4.11.2
   H2O + Gly-Tyr ⇌ Glycine + L-Tyrosine  (cytosol)
   Genes: WS_RS07990 or WS_RS06460 or WS_RS07745 or WS_RS07165

125. aminopeptidase (rxn12646_c0), EC 3.4.13.18
   H2O + Gly-Gln ⇌ Glycine + L-Glutamine  (cytosol)
   Genes: WS_RS07990 or WS_RS06460 or WS_RS07745 or WS_RS07165

126. Gly-Cys aminopeptidase (rxn12844_c0), EC 3.4.11.2
   H2O + Gly-Cys ⇌ Glycine + L-Cysteine  (cytosol)
   Genes: WS_RS07990 or WS_RS06460 or WS_RS07745 or WS_RS07165

127. methionyl aminopeptidase (rxn12634_c0)
   H2O + gly-glu-L ⇌ L-Glutamate + Glycine  (cytosol)
   Genes: WS_RS07990 or WS_RS06460 or WS_RS07745 or WS_RS07165

128. 10-Formyltetrahydrofolate:L-glutamate ligase (ADP-forming) (rxn01210_c0), EC 6.3.2.12, 6.3.2.17
   ATP + L-Glutamate + 10-Formyltetrahydrofolate → ADP + Phosphate + H+ + 10-Formyl-THF-L-glutamate  (cytosol)
   Genes: WS_RS05945
   KEGG R01654

129. methionyl aminopeptidase (rxn12640_c0)
   H2O + ala-L-glu-L ⇌ L-Glutamate + L-Alanine  (cytosol)
   Genes: WS_RS07990 or WS_RS06460 or WS_RS07745 or WS_RS07165

130. 4-Hydroxy-L-glutamate:2-oxoglutarate aminotransferase (rxn02339_c0), EC 2.6.1.23
   2-Oxoglutarate + 4-Hydroxy-L-glutamate ⇌ L-Glutamate + 4-Hydroxy-2-oxoglutarate  (cytosol)
   Genes: WS_RS02200 and WS_RS01525 and WS_RS03760
   KEGG R03266

131. methionyl aminopeptidase (rxn12644_c0)
   H2O + ala-L-Thr-L ⇌ L-Alanine + L-Threonine  (cytosol)
   Genes: WS_RS07990 or WS_RS06460 or WS_RS07745 or WS_RS07165

132. aminopeptidase (rxn12639_c0), EC 3.4.13.18
   H2O + Ala-Gln ⇌ L-Alanine + L-Glutamine  (cytosol)
   Genes: WS_RS07990 or WS_RS06460 or WS_RS07745 or WS_RS07165

133. aminopeptidase (rxn12633_c0), EC 3.4.13.18
   H2O + ala-L-asp-L ⇌ L-Alanine + L-Aspartate  (cytosol)
   Genes: WS_RS07990 or WS_RS06460 or WS_RS07745 or WS_RS07165

134. aminopeptidase (rxn12642_c0), EC 3.4.13.18
   H2O + Ala-His ⇌ L-Alanine + L-Histidine  (cytosol)
   Genes: WS_RS07990 or WS_RS06460 or WS_RS07745 or WS_RS07165

135. methionyl aminopeptidase (rxn12636_c0)
   H2O + H+ + met-L-ala-L ⇌ L-Alanine + L-Methionine  (cytosol)
   Genes: WS_RS07990 or WS_RS06460 or WS_RS07745 or WS_RS07165

136. aminopeptidase (rxn12635_c0), EC 3.4.13.18
   H2O + Gly-Met ⇌ Glycine + L-Methionine  (cytosol)
   Genes: WS_RS07990 or WS_RS06460 or WS_RS07745 or WS_RS07165

137. Gly-Leu aminopeptidase (rxn12845_c0), EC 3.4.11.2
   H2O + Gly-Leu ⇌ Glycine + L-Leucine  (cytosol)
   Genes: WS_RS07990 or WS_RS06460 or WS_RS07745 or WS_RS07165

138. methionyl aminopeptidase (rxn12645_c0)
   H2O + gly-asn-L ⇌ Glycine + L-Asparagine  (cytosol)
   Genes: WS_RS07990 or WS_RS06460 or WS_RS07745 or WS_RS07165

139. Methyltransferase (rxn11944_c0), EC 2.1.1.-
   S-Adenosyl-homocysteine + H+ + 5-Methyltetrahydropteroyltri-L-glutamate ⇌ S-Adenosyl-L-methionine + Tetrahydropteroyltri-L-glutamate  (cytosol)
   Genes: WS_RS01330 and WS_RS08605

140. NAD kinase (dTTP) (rxn10060_c0), EC 2.7.1.23
   NAD + TTP ⇌ NADP + H+ + dTDP  (cytosol)
   Genes: WS_RS07645

141. palmitoyl-lipoteichoic acid synthesis (n=24), linked, N-acetylglucosamine substituted (rxn10307_c0), EC 2.7.8.-
   24 UDP-N-acetylglucosamine + Palmitoyllipoteichoic acid (n=24), linked, unsubstituted ⇌ 24 UDP + Palmitoyllipoteichoic acid (n=24), linked, N-acetyl-D-glucosamine  (cytosol)
   Genes: WS_RS08185

142. methionyl aminopeptidase (rxn12638_c0)
   H2O + gly-pro-L → Glycine + L-Proline  (cytosol)
   Genes: WS_RS07990 or WS_RS06460 or WS_RS07745 or WS_RS07165

143. (S)-2-methylbutanoyl-CoA:oxygen 2,3-oxidoreductase (rxn02268_c0), EC 1.3.99.2
   O2 + 2 2-Methylbutyryl-CoA → 2 H2O + 2 Tiglyl-CoA  (cytosol)
   Genes: WS_RS08595

144. FACOAL150(anteiso) (rxn05248_c0), EC 6.2.1.3
   ATP + CoA + fa4 → PPi + AMP + fa4coa  (cytosol)
   Genes: WS_RS01175

145. anteisopentadecanoyl-lipoteichoic acid synthesis (n=24), linked, N-acetylglucosamine substituted (rxn10314_c0), EC 2.7.8.-
   24 UDP-N-acetylglucosamine + Anteisopentadecanoyllipoteichoic acid (n=24), linked, unsubstituted ⇌ 24 UDP + Anteisopentadecanoyllipoteichoic acid (n=24), linked, N-acetyl-D-glucosamine  (cytosol)
   Genes: WS_RS08185

146. NCAIR synthetase and NCAIR mutase (rxn05229_c0)
   ATP + H2CO3 + AIR → ADP + Phosphate + H+ + 5'-Phosphoribosyl-4-carboxy-5-aminoimidazole  (cytosol)
   Genes: WS_RS10010

147. 14-methyl-trans-pentadec-2-enoyl-ACP:NAD+ oxidoreductase (A-specific) (rxn05450_c0), EC 1.3.1.0
   NADH + H+ + 14-methyl-trans-pentadec-2-enoyl-ACP → NAD + 14-methyl-pentadecanoyl-ACP  (cytosol)
   Genes: WS_RS02085

148. 4-amino-5-hydroxymethyl-2-methylpyrimidine synthetase (rxn09997_c0)
   H2O + AIR ⇌ 0.5 O2 + Phosphate + H+ + Glycolaldehyde + Toxopyrimidine  (cytosol)
   Genes: WS_RS09125

149. Acetyl-CoA:carbon-dioxide ligase (ADP-forming) (rxn06673_c0), EC 6.4.1.2
   Acetyl-CoA + Carboxybiotin-carboxyl-carrier protein → Malonyl-CoA + Holo-[carboxylase]  (cytosol)
   Genes: WS_RS03065 and WS_RS00785
   KEGG R04386

150. 10-methyl-trans-undec-2-enoyl-ACP:NAD+ oxidoreductase (A-specific) (rxn05448_c0), EC 1.3.1.0
   NADH + H+ + 10-methyl-trans-undec-2-enoyl-ACP → NAD + 10-methyl-undecanoyl-ACP  (cytosol)
   Genes: WS_RS02085

151. 10-methyl-undecanoyl-ACP:malonyl-[acyl-carrier-protein] C-acyltransferase (decarboxylating) (rxn05425_c0), EC 2.3.1.0
   Malonyl-acyl-carrierprotein- + 10-methyl-undecanoyl-ACP → CO2 + ACP + 12-methyl-3-oxo-tridecanoyl-ACP  (cytosol)
   Genes: WS_RS03070 and WS_RS09345

152. 12-methyl-3-oxo-tridecanoyl-ACP:NADP+ oxidoreductase (rxn05426_c0), EC 1.1.1.0
   NADPH + H+ + 12-methyl-3-oxo-tridecanoyl-ACP ⇌ NADP + 12-methyl-3-hydroxy-tridecanoyl-ACP  (cytosol)
   Genes: WS_RS03080 and WS_RS10465

153. 6-methyl-trans-hept-2-enoyl-ACP:NAD+ oxidoreductase (A-specific) (rxn05446_c0), EC 1.3.1.0
   NADH + H+ + 6-methyl-trans-hept-2-enoyl-ACP → NAD + 6-methyl-heptanoyl-ACP  (cytosol)
   Genes: WS_RS02085

154. 6-methyl-heptanoyl-ACP:malonyl-[acyl-carrier-protein] C-acyltransferase (decarboxylating) (rxn05417_c0), EC 2.3.1.0
   Malonyl-acyl-carrierprotein- + 6-methyl-heptanoyl-ACP → CO2 + ACP + 8-methyl-3-oxo-nonanoyl-ACP  (cytosol)
   Genes: WS_RS03070 and WS_RS09345

155. 8-methyl-3-oxo-nonanoyl-ACP:NADP+ oxidoreductase (rxn05418_c0), EC 1.1.1.0
   NADPH + H+ + 8-methyl-3-oxo-nonanoyl-ACP ⇌ NADP + 8-methyl-3-hydroxy-nonanoyl-ACP  (cytosol)
   Genes: WS_RS03080 and WS_RS10465

156. guanylate kinase (GMP:dATP) (rxn09562_c0)
   H+ + dATP + GMP ⇌ GDP + dADP  (cytosol)
   Genes: WS_RS00955

157. RNA transcription (rxn13784_c0)
   → RNA transcription  (cytosol)
   Genes: WS_RS08370 and WS_RS07965 and WS_RS08920 and WS_RS08880 and WS_RS02315 and WS_RS02700 and WS_RS08550

158. Ferrocytochrome-c:oxygen oxidoreductase (rxn00058_c0), EC 1.7.2.1, 1.9.3.1
   O2 + 4 H+ + 4 Cytochrome c2+ ⇌ 2 H2O + 4 Cytochrome c3+  (cytosol)
   Genes: WS_RS00925 or WS_RS00920 or WS_RS00915 or WS_RS00910
   KEGG R00081

159. aminopeptidase (rxn12643_c0), EC 3.4.13.18
   H2O + Ala-Leu → L-Alanine + L-Leucine  (cytosol)
   Genes: WS_RS07990 or WS_RS06460 or WS_RS07745 or WS_RS07165

160. FACOAL170(anteiso) (rxn05251_c0), EC 6.2.1.3
   ATP + CoA + fa12 → PPi + AMP + fa12coa  (cytosol)
   Genes: WS_RS01175

161. Protein biosynthesis (rxn13782_c0)
   → Protein biosynthesis  (cytosol)
   Genes: WS_RS08040 and WS_RS08090 and WS_RS08020 and WS_RS08055 and WS_RS09430 and WS_RS05960 and WS_RS06260 and WS_RS01080 and WS_RS03085 and WS_RS08385 and WS_RS00400 and WS_RS02735 and WS_RS07980 and WS_RS01195 and WS_RS01045 and WS_RS03955 and WS_RS08910 and WS_RS08045 and WS_RS02320 and WS_RS06255 and WS_RS08005 and WS_RS08025 and WS_RS02175 and WS_RS00985 and WS_RS02480 and WS_RS07960 and WS_RS08330 and WS_RS02310 and WS_RS07975 and WS_RS08085 and WS_RS08050 and WS_RS05065 and WS_RS08080 and WS_RS02170 and WS_RS02300 and WS_RS03945 and WS_RS03925 and WS_RS08795 and WS_RS02495 and WS_RS08010 and WS_RS01530 and WS_RS02685 and WS_RS07785 and WS_RS07970 and WS_RS10075 and WS_RS00945 and WS_RS08015 and WS_RS10440 and WS_RS01615 and WS_RS08785 and WS_RS08075 and WS_RS08060 and WS_RS09355 and WS_RS03960 and WS_RS06205 and WS_RS10080 and WS_RS08035 and WS_RS02305 and WS_RS08065 and WS_RS02475 and WS_RS08000 and WS_RS08070 and WS_RS02275 and WS_RS02325 and WS_RS01635 and WS_RS00905 and WS_RS04185 and WS_RS06915 and WS_RS09995 and WS_RS02705 and WS_RS08030

162. acyl-CoA dehydrogenase (decanoyl-CoA) (rxn10012_c0)
   NADH + H+ + (2E)-Decenoyl-CoA → NAD + Decanoyl-CoA  (cytosol)
   Genes: WS_RS08595

163. 2-Acetolactate methylmutase (rxn02187_c0), EC 5.4.99.3
   ALCTT ⇌ 2-Oxo-3-hydroxyisovalerate  (cytosol)
   Genes: WS_RS08820
   KEGG R03052

164. 3-Oxooctodecanoyl-ACP:malonyl-[acyl-carrier-protein] C-acyltransferase (decarboxylating) (rxn05460_c0), EC 2.3.1.0
   hexadecanoyl-acp + Malonyl-acyl-carrierprotein- → CO2 + ACP + 3-Oxooctodecanoyl-ACP  (cytosol)
   Genes: WS_RS03070 and WS_RS09345

165. 3-Hydroxyoctodecanoyl-ACP:NADP+ oxidoreductase (rxn05461_c0), EC 1.1.1.0
   NADPH + H+ + 3-Oxooctodecanoyl-ACP ⇌ NADP + 3-Hydroxyoctodecanoyl-ACP  (cytosol)
   Genes: WS_RS03080 and WS_RS10465

166. isopentadecanoyl-lipoteichoic acid synthesis (n=24), linked, N-acetylglucosamine substituted (rxn10313_c0), EC 2.7.8.-
   24 UDP-N-acetylglucosamine + Isopentadecanoyllipoteichoic acid (n=24), linked, unsubstituted ⇌ 24 UDP + Isopentadecanoyllipoteichoic acid (n=24), linked, N-acetyl-D-glucosamine  (cytosol)
   Genes: WS_RS08185

167. rxn04132 (rxn04132_c0)
   H2O + 5-Hydroxyisourate → CO2 + H+ + (R)-Allantoin  (cytosol)
   KEGG R06063

168. isoheptadecanoyl-lipoteichoic acid synthesis (n=24), linked, N-acetylglucosamine substituted (rxn10310_c0), EC 2.7.8.-
   24 UDP-N-acetylglucosamine + Isoheptadecanoyllipoteichoic acid (n=24), linked, unsubstituted ⇌ 24 UDP + Isoheptadecanoyllipoteichoic acid (n=24), linked, N-acetyl-D-glucosamine  (cytosol)
   Genes: WS_RS08185

169. FACOAL140(ISO) (rxn05247_c0), EC 6.2.1.3
   ATP + CoA + fa1 → PPi + AMP + fa1coa  (cytosol)
   Genes: WS_RS01175

170. 4-methyl-trans-pent-2-enoyl-ACP:NAD+ oxidoreductase (A-specific) (rxn05445_c0), EC 1.3.1.0
   NADH + H+ + 4-methyl-trans-pent-2-enoyl-ACP → NAD + 4-methyl-pentanoyl-ACP  (cytosol)
   Genes: WS_RS02085

171. 4-methyl-pentanoyl-ACP:malonyl-[acyl-carrier-protein] C-acyltransferase (decarboxylating) (rxn05413_c0), EC 2.3.1.0
   Malonyl-acyl-carrierprotein- + 4-methyl-pentanoyl-ACP → CO2 + ACP + 6-methyl-3-oxo-heptanoyl-ACP  (cytosol)
   Genes: WS_RS03070 and WS_RS09345

172. 6-methyl-3-oxo-heptanoyl-ACP:NADP+ oxidoreductase (rxn05414_c0), EC 1.1.1.0
   NADPH + H+ + 6-methyl-3-oxo-heptanoyl-ACP ⇌ NADP + 6-methyl-3-hydroxy-heptanoyl-ACP  (cytosol)
   Genes: WS_RS03080 and WS_RS10465

173. 12-methyl-trans-tridec-2-enoyl-ACP:NAD+ oxidoreductase (A-specific) (rxn05449_c0), EC 1.3.1.0
   NADH + H+ + 12-methyl-trans-tridec-2-enoyl-ACP → NAD + 12-methyl-tridecanoyl-ACP  (cytosol)
   Genes: WS_RS02085

174. 12-methyl-tridecanoyl-ACP:malonyl-[acyl-carrier-protein] C-acyltransferase (decarboxylating) (rxn05429_c0), EC 2.3.1.0
   Malonyl-acyl-carrierprotein- + 12-methyl-tridecanoyl-ACP → CO2 + ACP + 14-methyl-3-oxo-pentadecanoyl-ACP  (cytosol)
   Genes: WS_RS03070 and WS_RS09345

175. 14-methyl-3-oxo-pentadecanoyl-ACP:NADP+ oxidoreductase (rxn05430_c0), EC 1.1.1.0
   NADPH + H+ + 14-methyl-3-oxo-pentadecanoyl-ACP ⇌ NADP + 14-methyl-3-hydroxy-pentadecanoyl-ACP  (cytosol)
   Genes: WS_RS03080 and WS_RS10465

176. glycerol-3-phosphate: acyl-coa acyltransferase (16:0) (rxn10202_c0), EC 2.3.1.15
   H+ + Glycerol-3-phosphate + Palmitoyl-CoA → CoA + 1-hexadecanoyl-sn-glycerol 3-phosphate  (cytosol)
   Genes: WS_RS00025 and WS_RS09350

177. palmitoyl-1-acylglycerol-3-phosphate O-acyltransferase (rxn10211_c0), EC 2.3.1.51
   Palmitoyl-CoA + 1-hexadecanoyl-sn-glycerol 3-phosphate → CoA + 1,2-dihexadecanoyl-sn-glycerol 3-phosphate  (cytosol)
   Genes: WS_RS02945

178. FACOAL170(ISO) (rxn05252_c0), EC 6.2.1.3
   ATP + CoA + fa11 → PPi + AMP + fa11coa  (cytosol)
   Genes: WS_RS01175

179. D-glucose-6-phosphate aldose-ketose-isomerase (rxn00558_c0), EC 5.3.1.9
   D-glucose-6-phosphate ⇌ D-fructose-6-phosphate  (cytosol)
   Genes: WS_RS04940
   KEGG R00771

180. stearoyl-lipoteichoic acid synthesis (n=24), linked, N-acetylglucosamine substituted (rxn10309_c0), EC 2.7.8.-
   24 UDP-N-acetylglucosamine + Stearoyllipoteichoic acid (n=24), linked, unsubstituted ⇌ 24 UDP + Stearoyllipoteichoic acid (n=24), linked, N-acetyl-D-glucosamine  (cytosol)
   Genes: WS_RS08185

181. FACOAL150(ISO) (rxn05249_c0), EC 6.2.1.3
   ATP + CoA + fa3 → PPi + AMP + fa3coa  (cytosol)
   Genes: WS_RS01175

182. isohexadecanoyl-lipoteichoic acid synthesis (n=24), linked, N-acetylglucosamine substituted (rxn10315_c0), EC 2.7.8.-
   24 UDP-N-acetylglucosamine + Isohexadecanoyllipoteichoic acid (n=24), linked, unsubstituted ⇌ 24 UDP + Isohexadecanoyllipoteichoic acid (n=24), linked, N-acetyl-D-glucosamine  (cytosol)
   Genes: WS_RS08185

183. 8-methyl-trans-non-2-enoyl-ACP:NAD+ oxidoreductase (A-specific) (rxn05447_c0), EC 1.3.1.0
   NADH + H+ + 8-methyl-trans-non-2-enoyl-ACP → NAD + 8-methyl-nonanoyl-ACP  (cytosol)
   Genes: WS_RS02085

184. 8-methyl-nonanoyl-ACP:malonyl-[acyl-carrier-protein] C-acyltransferase (decarboxylating) (rxn05421_c0), EC 2.3.1.0
   Malonyl-acyl-carrierprotein- + 8-methyl-nonanoyl-ACP → CO2 + ACP + 10-methyl-3-oxo-undecanoyl-ACP  (cytosol)
   Genes: WS_RS03070 and WS_RS09345

185. 10-methyl-3-oxo-undecanoyl-ACP:NADP+ oxidoreductase (rxn05422_c0), EC 1.1.1.0
   NADPH + H+ + 10-methyl-3-oxo-undecanoyl-ACP ⇌ NADP + 10-methyl-3-hydroxy-undecanoyl-ACP  (cytosol)
   Genes: WS_RS03080 and WS_RS10465

186. acyl-CoA dehydrogenase (dodecanoyl-CoA) (rxn10013_c0)
   NADH + H+ + (2E)-Dodecenoyl-CoA → NAD + Lauroyl-CoA  (cytosol)
   Genes: WS_RS08595

187. rxn04133 (rxn04133_c0)
   H2O + 5-Hydroxyisourate → CO2 + H+ + Allantoin  (cytosol)
   KEGG R06064

188. Acetamide amidohydrolase (rxn00231_c0), EC 3.5.1.4
   H2O + Acetamide → NH3 + Acetate  (cytosol)
   Genes: WS_RS07885 and WS_RS02065
   KEGG R00321

189. hydrogen peroxide reductase (thioredoxin) (rxn09296_c0), EC 1.11.1.-
   H2O2 + trdrd → 2 H2O + trdox  (cytosol)
   Genes: WS_RS02215

190. myristoyl-lipoteichoic acid synthesis (n=24), linked, N-acetylglucosamine substituted (rxn10308_c0), EC 2.7.8.-
   24 UDP-N-acetylglucosamine + Myristoyllipoteichoic acid (n=24), linked, unsubstituted ⇌ 24 UDP + Myristoyllipoteichoic acid (n=24), linked, N-acetyl-D-glucosamine  (cytosol)
   Genes: WS_RS08185

191. trans-Octodec-2-enoyl-ACP:NAD+ oxidoreductase (A-specific) (rxn05464_c0), EC 1.3.1.0
   NADH + H+ + trans-Octodec-2-enoyl-ACP → NAD + Octodecanoyl-ACP  (cytosol)
   Genes: WS_RS02085

192. isotetradecanoyl-lipoteichoic acid synthesis (n=24), linked, N-acetylglucosamine substituted (rxn10312_c0), EC 2.7.8.-
   24 UDP-N-acetylglucosamine + Isotetradecanoyllipoteichoic acid (n=24), linked, unsubstituted ⇌ 24 UDP + Isotetradecanoyllipoteichoic acid (n=24), linked, N-acetyl-D-glucosamine  (cytosol)
   Genes: WS_RS08185

193. 2-octaprenylphenol hydroxylase (rxn12225_c0)
   O2 + 2 2-Octaprenylphenol → 2 2-Octaprenyl-6-hydroxyphenol  (cytosol)

194. 4-hydroxy-benzyl-alcohol dehydrogenase (rxn12239_c0)
   NAD + 4-Hydroxy-benzylalcohol → NADH + H+ + p-Hydroxybenzaldehyde  (cytosol)

195. 2-octaprenyl-6-methoxyphenol hydroxylase (rxn12224_c0)
   O2 + 2-Octaprenyl-6-methoxyphenol → H2O + 2-Octaprenyl-6-methoxy-1,4-benzoquinone  (cytosol)

196. menaquinone biosynthesis protein-related (rxn04675_c0), EC 2.5.1.64, 4.1.1.71, 4.1.3.-
   2-Oxoglutarate + H+ + Isochorismate → CO2 + Pyruvate + SHCHC  (cytosol)

197. pyruvate ferredoxin oxidoreductase (rxn05938_c0), EC 1.2.7.1
   CO2 + Acetyl-CoA + H+ + Reducedferredoxin ⇌ CoA + Pyruvate + Oxidizedferredoxin  (cytosol)
   Genes: WS_RS10060 or WS_RS10045 or WS_RS10050 or WS_RS10055

198. 2-Acetolactate pyruvate-lyase (carboxylating) (rxn02185_c0), EC 2.2.1.6
   TPP + ALCTT ⇌ Pyruvate + 2-Hydroxyethyl-ThPP  (cytosol)
   Genes: WS_RS00485 and WS_RS00490
   KEGG R03050

199. (S)-2-Aceto-2-hydroxybutanoate pyruvate-lyase (carboxylating) (rxn03194_c0), EC 2.2.1.6
   2-Oxobutyrate + 2-Hydroxyethyl-ThPP ⇌ TPP + 2-Aceto-2-hydroxybutanoate  (cytosol)
   Genes: WS_RS00485 and WS_RS00490
   KEGG R04673

200. sulphite reductase (rxn05902_c0), EC 1.8.7.1
   3 H2O + H2S + 3 Oxidizedferredoxin ⇌ 6 H+ + Sulfite + 3 Reducedferredoxin  (cytosol)
   Genes: WS_RS04830

201. rxn12008 (rxn12008_c0), EC 2.5.1.-
   Isopentenyldiphosphate + all-trans-Heptaprenyl diphosphate → PPi + H+ + Farnesylfarnesylgeraniol  (cytosol)
   KEGG R05611

202. stearoyl-cardiolipin synthase (rxn10336_c0)
   2 Phosphatidylglycerol dioctadecanoyl → Glycerol + Stearoylcardiolipin (B. subtilis)  (cytosol)

203. S-Adenosyl-L-methionine hydrolase (rxn00125_c0), EC 3.3.1.2
   H+ + 5-Methylthioadenosine + L-Homoserine → H2O + S-Adenosyl-L-methionine  (cytosol)
   KEGG R00175

204. Adenosine 3',5'-bisphosphate 3'-phosphohydrolase (rxn00137_c0), EC 3.1.3.7
   H2O + Adenosine 3-5-bisphosphate → Phosphate + AMP  (cytosol)
   KEGG R00188